AGORA2 Helicobacter pylori Hp H 42: genome-scale metabolic model of Helicobacter pylori Hp H 42 (version 2.01)
AGORA2 reconstructs the metabolism of human-associated microbes: drafts from KBase/ModelSEED refined with the DEMETER pipeline (Heinken et al. 2023, PMID 36658342).

The model has 1287 reactions, 1334 metabolites and 625 genes. Metabolites by compartment: cytoplasm 1114, extracellular 110, periplasm 110.
Reactions are grouped by the subsystem they have in other AGORA2 strains.

Subsystems (reactions, genes):
- Transport, periplasmatic: 211, 0
- Glycerophospholipid metabolism: 148, 33
- Exchange/demand reaction: 125, 110
- Fatty acid synthesis: 99, 6
- Nucleotide interconversion: 52, 28
- Cell wall biosynthesis: 35, 26
- Lipopolysaccharide biosynthesis: 31, 20
- Folate metabolism: 25, 21
- Arginine and proline metabolism: 24, 32
- Glycolysis/gluconeogenesis: 20, 19
- Ubiquinone and other terpenoid-quinone biosynthesis: 19, 8
- Pentose phosphate pathway: 19, 16
- Peptide metabolism: 18, 3
- Xenobiotics metabolism: 18, 10
- Valine, leucine, and isoleucine metabolism: 15, 8
- Citric acid cycle: 15, 16
- Glycine, serine, alanine, and threonine metabolism: 15, 17
- NAD metabolism: 15, 12
- Terpenoid backbone biosynthesis: 14, 9
- Lysine metabolism: 13, 17
- Tryptophan metabolism: 13, 21
- Methionine and cysteine metabolism: 13, 12
- Flavonoid, isoflavonoid, and polyphenol metabolism: 13, 8
- Vitamin B6 metabolism: 12, 13
- CoA synthesis: 11, 10
- Purine synthesis: 11, 6
- Miscellaneous: 11, 19
- Vitamin B2 metabolism: 11, 11
- Purine catabolism: 10, 11
- Vitamin B12 metabolism: 10, 1
- Aminosugar metabolism: 10, 12
- Alanine and aspartate metabolism: 10, 10
- Phenylalanine metabolism: 10, 12
- Fatty acid oxidation: 9, 7
- Pyruvate metabolism: 9, 17
- Pyrimidine synthesis: 9, 11
- Fructose and mannose metabolism: 9, 11
- Glutathione metabolism: 8, 6
- Biotin metabolism: 8, 8
- Heme synthesis: 8, 8
- Pyrimidine catabolism: 7, 6
- Propanoate metabolism: 7, 10
- Glutamate metabolism: 7, 8
- Thiamine metabolism: 7, 12
- Tyrosine metabolism: 6, 7
- Pentose and glucuronate interconversions: 6, 7
- Respiration: 6, 6
- Sulfur metabolism: 5, 7
- Urea cycle: 5, 8
- Nucleotide sugar metabolism: 4, 2
- Phenylpropanoid biosynthesis: 4, 2
- Drug metabolism: 4, 1
- Galactose metabolism: 4, 8
- Cholesterol metabolism: 4, 3
- O-glycan degradation: 4, 1
- Vitamin A metabolism: 4, 5
- Beta-alanine metabolism: 3, 4
- N-glycan degradation: 3, 3
- Tetrahydrobiopterin metabolism: 3, 3
- Methane metabolism: 3, 2
- Inositol phosphate metabolism: 3, 4
- ROS detoxification: 3, 7
- Ascorbate and aldarate metabolism: 2, 3
- Zeatin biosynthesis: 2, 2
- Aminobenzoate degradation: 2, 2
- Nucleotide salvage pathway: 2, 3
- Atrazine degradation: 2, 2
- Oxidative phosphorylation: 2, 3
- Squalene and cholesterol synthesis: 2, 3
- Bile acid metabolism: 2, 0
- tRNA Charging: 2, 3
- Glyoxylate and dicarboxylate metabolism: 2, 1
- Selenoamino acid metabolism: 2, 2
- Histidine metabolism: 2, 3
- Taurine and hypotaurine metabolism: 2, 4
- Histone phosphorylation: 2, 4
- Limonene and pinene degradation: 2, 2
- Unassigned: 2, 1
- Benzoate degradation: 1, 1
- Butanoate metabolism: 1, 1
- Carbon fixation pathways in prokaryotes: 1, 2
- Plant polysaccharide degradation: 1, 1
- Steroid metabolism: 1, 1
- Transport, extracellular: 1, 0
- C5-branched dibasic acid metabolism: 1, 2
- Geraniol degradation: 1, 2
- Sphingolipid metabolism: 1, 2
- Naphthalene degradation: 1, 1
- Cyanoamino acid metabolism: 1, 2
- Starch and sucrose metabolism: 1, 1
- Isoquinoline alkaloid biosynthesis: 1, 1
- Others: 1, 2
- CoA catabolism: 1, 1
- Bile acid synthesis: 1, 2
- Reactions with no subsystem: 1, 0